2-Oxocarboxylic acid metabolism - Leclercia adecarboxylata
KEGG pathway lax01210
Organism: Leclercia adecarboxylata (Prokaryotes > Bacteria > Enterobacteria > Leclercia)
Genes are placed on KEGG's reference pathway by orthology. The organism may not use every step.
Class: Pathway map

Valine/isoleucine biosynthesis, pyruvate => valine / 2-oxobutanoate => isoleucine (module M00019, complete in this genome)
1. Pyruvate => (S)-2-Acetolactate. (S)-2-Acetolactate + CO2 <=> 2 Pyruvate (R00226, EC 2.2.1.6). Catalysed by acetolactate synthase I/II/III large subunit: APT61_00780, APT61_18670, APT61_21955; acetolactate synthase I/III small subunit: ilvH (APT61_18665), APT61_21950; acetolactate synthase II small subunit: ilvM (APT61_00785).
2. (S)-2-Acetolactate <=> 3-Hydroxy-3-methyl-2-oxobutanoic acid (R05071, EC 1.1.1.86). Catalysed by ketol-acid reductoisomerase: APT61_00810.
3. 3-Hydroxy-3-methyl-2-oxobutanoic acid => (R)-2,3-Dihydroxy-3-methylbutanoate. (R)-2,3-Dihydroxy-3-methylbutanoate + NADP+ <=> 3-Hydroxy-3-methyl-2-oxobutanoic acid + NADPH + H+ (R04440, EC 1.1.1.86). Catalysed by ketol-acid reductoisomerase: APT61_00810.
- Alternative to steps 2-3: (S)-2-Acetolactate => (R)-2,3-Dihydroxy-3-methylbutanoate. (R)-2,3-Dihydroxy-3-methylbutanoate + NADP+ <=> (S)-2-Acetolactate + NADPH + H+ (R04439, EC 1.1.1.86). Catalysed by ketol-acid reductoisomerase: APT61_00810.
4. (R)-2,3-Dihydroxy-3-methylbutanoate => 3-Methyl-2-oxobutanoic acid. (R)-2,3-Dihydroxy-3-methylbutanoate <=> 3-Methyl-2-oxobutanoic acid + H2O (R04441, EC 4.2.1.9). Catalysed by dihydroxy-acid dehydratase: APT61_00795.
5. 3-Methyl-2-oxobutanoic acid <=> L-Valine. L-Valine + 2-Oxoglutarate <=> 3-Methyl-2-oxobutanoic acid + L-Glutamate (R01214, EC 2.6.1.42). Catalysed by branched-chain amino acid aminotransferase: APT61_00790.
6. New starting compound: 2-Oxobutanoate => (S)-2-Aceto-2-hydroxybutanoate. Pyruvate + 2-Oxobutanoate <=> (S)-2-Aceto-2-hydroxybutanoate + CO2 (R08648, EC 2.2.1.6). Catalysed by acetolactate synthase I/II/III large subunit: APT61_00780, APT61_18670, APT61_21955; acetolactate synthase I/III small subunit: ilvH, APT61_21950; acetolactate synthase II small subunit: ilvM.
7. (S)-2-Aceto-2-hydroxybutanoate <=> (R)-3-Hydroxy-3-methyl-2-oxopentanoate (R05069, EC 1.1.1.86). Catalysed by ketol-acid reductoisomerase: APT61_00810.
8. (R)-3-Hydroxy-3-methyl-2-oxopentanoate => (R)-2,3-Dihydroxy-3-methylpentanoate. (R)-2,3-Dihydroxy-3-methylpentanoate + NADP+ <=> (R)-3-Hydroxy-3-methyl-2-oxopentanoate + NADPH + H+ (R05068, EC 1.1.1.86). Catalysed by ketol-acid reductoisomerase: APT61_00810.
9. (R)-2,3-Dihydroxy-3-methylpentanoate => (S)-3-Methyl-2-oxopentanoic acid. (R)-2,3-Dihydroxy-3-methylpentanoate <=> (S)-3-Methyl-2-oxopentanoic acid + H2O (R05070, EC 4.2.1.9). Catalysed by dihydroxy-acid dehydratase: APT61_00795.
10. (S)-3-Methyl-2-oxopentanoic acid <=> L-Isoleucine. L-Isoleucine + 2-Oxoglutarate <=> (S)-3-Methyl-2-oxopentanoic acid + L-Glutamate (R02199, EC 2.6.1.42). Catalysed by branched-chain amino acid aminotransferase: APT61_00790.

Citrate cycle, first carbon oxidation, oxaloacetate => 2-oxoglutarate (module M00010, complete in this genome)
1. Oxaloacetate + Acetyl-CoA => Citrate. Citrate + CoA <=> Acetyl-CoA + H2O + Oxaloacetate (R00351, EC 2.3.3.1). Catalysed by citrate synthase: gltA (APT61_16130).
2. Citrate => Isocitrate. Citrate <=> cis-Aconitate + H2O (R01325, EC 4.2.1.3). Catalysed by aconitate hydratase: APT61_09565; aconitate hydratase 2 / 2-methylisocitrate dehydratase: APT61_18465. Then: Isocitrate <=> cis-Aconitate + H2O (R01900, EC 4.2.1.3). Catalysed by aconitate hydratase: APT61_09565; aconitate hydratase 2 / 2-methylisocitrate dehydratase: APT61_18465. Alternatively: Citrate <=> Isocitrate (R01324, EC 4.2.1.3). Catalysed by aconitate hydratase: APT61_09565; aconitate hydratase 2 / 2-methylisocitrate dehydratase: APT61_18465.
3. Isocitrate => 2-Oxoglutarate. Isocitrate + NADP+ <=> Oxalosuccinate + NADPH + H+ (R01899, EC 1.1.1.42). Catalysed by isocitrate dehydrogenase: APT61_13780. Then: Oxalosuccinate <=> 2-Oxoglutarate + CO2 (R00268, EC 1.1.1.42). Catalysed by isocitrate dehydrogenase: APT61_13780. Alternatively: Isocitrate + NADP+ <=> 2-Oxoglutarate + CO2 + NADPH + H+ (R00267, EC 1.1.1.42). Catalysed by isocitrate dehydrogenase: APT61_13780.

Ornithine biosynthesis, glutamate => ornithine (module M00028, complete in this genome)
1. L-Glutamate => N-Acetyl-L-glutamate. Acetyl-CoA + L-Glutamate <=> CoA + N-Acetyl-L-glutamate (R00259, EC 2.3.1.1). Catalysed by amino-acid N-acetyltransferase: APT61_04475.
2. N-Acetyl-L-glutamate => N-Acetyl-L-glutamate 5-phosphate. ATP + N-Acetyl-L-glutamate <=> ADP + N-Acetyl-L-glutamate 5-phosphate (R02649, EC 2.7.2.8). Catalysed by acetylglutamate kinase: APT61_00680.
3. N-Acetyl-L-glutamate 5-phosphate => N-Acetyl-L-glutamate 5-semialdehyde. N-Acetyl-L-glutamate 5-semialdehyde + Orthophosphate + NADP+ <=> N-Acetyl-L-glutamate 5-phosphate + NADPH + H+ (R03443, EC 1.2.1.38). Catalysed by N-acetyl-gamma-glutamyl-phosphate reductase: APT61_00675.
4. N-Acetyl-L-glutamate 5-semialdehyde => N-Acetylornithine. N-Acetylornithine + 2-Oxoglutarate <=> N-Acetyl-L-glutamate 5-semialdehyde + L-Glutamate (R02283, EC 2.6.1.11). Catalysed by acetylornithine/N-succinyldiaminopimelate aminotransferase: argD (APT61_01885).
5. N-Acetylornithine => L-Ornithine. N-Acetylornithine + H2O <=> Acetate + L-Ornithine (R00669, EC 3.5.1.16). Catalysed by acetylornithine deacetylase: APT61_00670.

Leucine biosynthesis, 2-oxoisovalerate => 2-oxoisocaproate (module M00432, complete in this genome)
1. 3-Methyl-2-oxobutanoic acid + Acetyl-CoA => alpha-Isopropylmalate. alpha-Isopropylmalate + CoA <=> Acetyl-CoA + 3-Methyl-2-oxobutanoic acid + H2O (R01213, EC 2.3.3.13). Catalysed by 2-isopropylmalate synthase: APT61_14485, APT61_18680.
2. alpha-Isopropylmalate => (2R,3S)-3-Isopropylmalate. alpha-Isopropylmalate <=> 2-Isopropylmaleate + H2O (R03968, EC 4.2.1.33). Catalysed by 3-isopropylmalate/(R)-2-methylmalate dehydratase large subunit: APT61_18690; 3-isopropylmalate/(R)-2-methylmalate dehydratase small subunit: leuD (APT61_18695). Then: (2R,3S)-3-Isopropylmalate <=> 2-Isopropylmaleate + H2O (R04001, EC 4.2.1.33). Catalysed by 3-isopropylmalate/(R)-2-methylmalate dehydratase large subunit: APT61_18690; 3-isopropylmalate/(R)-2-methylmalate dehydratase small subunit: leuD.
3. (2R,3S)-3-Isopropylmalate => 4-Methyl-2-oxopentanoate. (2R,3S)-3-Isopropylmalate + NAD+ <=> (2S)-2-Isopropyl-3-oxosuccinate + NADH + H+ (R04426, EC 1.1.1.85). Catalysed by 3-isopropylmalate dehydrogenase: APT61_18685. Then: 4-Methyl-2-oxopentanoate + CO2 <=> (2S)-2-Isopropyl-3-oxosuccinate (R01652). Non-enzymatic.

Pyruvate oxidation, pyruvate => acetyl-CoA (module M00307, complete in this genome)
1. Pyruvate + Thiamin diphosphate => 2-(alpha-Hydroxyethyl)thiamine diphosphate. Pyruvate + Thiamin diphosphate <=> 2-(alpha-Hydroxyethyl)thiamine diphosphate + CO2 (R00014, EC 1.2.4.1, 2.2.1.6). Catalysed by pyruvate dehydrogenase E1 component: aceE (APT61_18490); acetolactate synthase I/II/III large subunit: APT61_00780, APT61_18670, APT61_21955; acetolactate synthase I/III small subunit: ilvH, APT61_21950; acetolactate synthase II small subunit: ilvM.
2. 2-(alpha-Hydroxyethyl)thiamine diphosphate + Enzyme N6-(lipoyl)lysine <=> [Dihydrolipoyllysine-residue acetyltransferase] S-acetyldihydrolipoyllysine + Thiamin diphosphate (R03270, EC 1.2.4.1). Catalysed by pyruvate dehydrogenase E1 component: aceE.
3. [Dihydrolipoyllysine-residue acetyltransferase] S-acetyldihydrolipoyllysine => Acetyl-CoA + Enzyme N6-(dihydrolipoyl)lysine. Acetyl-CoA + Enzyme N6-(dihydrolipoyl)lysine <=> CoA + [Dihydrolipoyllysine-residue acetyltransferase] S-acetyldihydrolipoyllysine (R02569, EC 2.3.1.12). Catalysed by pyruvate dehydrogenase E2 component (dihydrolipoyllysine-residue acetyltransferase): aceF (APT61_18485).
- Alternative to steps 1-3: Pyruvate => Acetyl-CoA. Pyruvate + CoA + NAD+ <=> Acetyl-CoA + CO2 + NADH + H+ (R00209, EC 1.2.1.104). Catalysed by pyruvate dehydrogenase E1 component: aceE; dihydrolipoyl dehydrogenase: APT61_18480; pyruvate dehydrogenase E2 component (dihydrolipoyllysine-residue acetyltransferase): aceF. Alternatively: 2 Reduced ferredoxin + Acetyl-CoA + CO2 + 2 H+ <=> 2 Oxidized ferredoxin + Pyruvate + CoA (R01196, EC 1.2.7.1). Catalysed by pyruvate-ferredoxin/flavodoxin oxidoreductase: APT61_09965. Alternatively: Pyruvate + CoA + Oxidized flavodoxin <=> Acetyl-CoA + CO2 + Reduced flavodoxin (R10866, EC 1.2.8.1). Catalysed by pyruvate-ferredoxin/flavodoxin oxidoreductase: APT61_09965.
4. Enzyme N6-(dihydrolipoyl)lysine => Enzyme N6-(lipoyl)lysine. Enzyme N6-(dihydrolipoyl)lysine + NAD+ <=> Enzyme N6-(lipoyl)lysine + NADH + H+ (R07618, EC 1.8.1.4). Catalysed by dihydrolipoyl dehydrogenase: APT61_18480.

Ectoine biosynthesis, aspartate => ectoine (module M00033, partly present)
1. L-Aspartate => 4-Phospho-L-aspartate. ATP + L-Aspartate <=> ADP + 4-Phospho-L-aspartate (R00480, EC 2.7.2.4). Catalysed by aspartate kinase: APT61_21010.
2. 4-Phospho-L-aspartate => L-Aspartate 4-semialdehyde. L-Aspartate 4-semialdehyde + Orthophosphate + NADP+ <=> 4-Phospho-L-aspartate + NADPH + H+ (R02291, EC 1.2.1.11). Catalysed by aspartate-semialdehyde dehydrogenase: APT61_01620.
3. L-Aspartate 4-semialdehyde => L-2,4-Diaminobutanoate. L-Glutamate + L-Aspartate 4-semialdehyde <=> 2-Oxoglutarate + L-2,4-Diaminobutanoate (R06977, EC 2.6.1.76). Catalysed by diaminobutyrate-2-oxoglutarate transaminase: APT61_07445.
4. L-2,4-Diaminobutanoate => N(gamma)-Acetyldiaminobutyrate. Reaction R06978. No gene is listed for this step.
5. N(gamma)-Acetyldiaminobutyrate => Ectoine. Reaction R06979. No gene is listed for this step.

Isoleucine biosynthesis, pyruvate => 2-oxobutanoate (module M00535, partly present)
1. Pyruvate => (R)-2-Methylmalate. Reaction R07399. No gene is listed for this step.
2. (R)-2-Methylmalate => 2-Methylmaleate. (R)-2-Methylmalate <=> 2-Methylmaleate + H2O (R03896, EC 4.2.1.35). Catalysed by 3-isopropylmalate/(R)-2-methylmalate dehydratase large subunit: APT61_18690; 3-isopropylmalate/(R)-2-methylmalate dehydratase small subunit: leuD.
3. 2-Methylmaleate => D-erythro-3-Methylmalate. 2-Methylmaleate + H2O <=> D-erythro-3-Methylmalate (R03898, EC 4.2.1.35). Catalysed by 3-isopropylmalate/(R)-2-methylmalate dehydratase large subunit: APT61_18690; 3-isopropylmalate/(R)-2-methylmalate dehydratase small subunit: leuD.
4. D-erythro-3-Methylmalate => 2-Oxobutanoate. 2-Oxobutanoate + CO2 + NADH + H+ <=> D-erythro-3-Methylmalate + NAD+ (R00994, EC 1.1.1.85). Catalysed by 3-isopropylmalate dehydrogenase: APT61_18685.

Further reactions
- 2-Oxoglutarate <=> L-Glutamate. L-Alanine + 2-Oxoglutarate <=> Pyruvate + L-Glutamate (R00258, EC 2.6.1.2). Catalysed by alanine-synthesizing transaminase: APT61_06820.
- Links 2-Oxoglutarate + L-Phenylalanine and L-Glutamate + Phenylpyruvate. L-Phenylalanine + 2-Oxoglutarate <=> Phenylpyruvate + L-Glutamate (R00694, EC 2.6.1.1). Catalysed by aspartate aminotransferase: APT61_14875.
- Links 2-Oxoglutarate + L-Tyrosine and L-Glutamate + 3-(4-Hydroxyphenyl)pyruvate. L-Tyrosine + 2-Oxoglutarate <=> 3-(4-Hydroxyphenyl)pyruvate + L-Glutamate (R00734, EC 2.6.1.1). Catalysed by aspartate aminotransferase: APT61_14875.
- 2-Oxoglutarate => Succinyl-CoA. 2-Oxoglutarate + CoA + NAD+ <=> Succinyl-CoA + CO2 + NADH + H+ (R08549, EC 1.2.1.105). Catalysed by 2-oxoglutarate dehydrogenase E1 component: APT61_16105; dihydrolipoyl dehydrogenase: APT61_18480; 2-oxoglutarate dehydrogenase E2 component (dihydrolipoamide succinyltransferase): APT61_16100.
- 2-Oxoadipate => Glutaryl-CoA. 2-Oxoadipate + CoA + NAD+ <=> Glutaryl-CoA + CO2 + NADH + H+ (R01933, EC 1.2.1.-). Catalysed by dihydrolipoyl dehydrogenase: APT61_18480; 2-oxoglutarate dehydrogenase E2 component (dihydrolipoamide succinyltransferase): APT61_16100.
- 2-Oxoadipate <=> L-2-Aminoadipate. L-2-Aminoadipate + 2-Oxoglutarate <=> 2-Oxoadipate + L-Glutamate (R01939, EC 2.6.1.39). Catalysed by 2-aminoadipate transaminase: APT61_11330.
- 3-Methyl-2-oxobutanoic acid => 2-Methylpropanoyl-CoA. 3-Methyl-2-oxobutanoic acid + CoA + NAD+ <=> 2-Methylpropanoyl-CoA + CO2 + NADH + H+ (R01210, EC 1.2.1.25). Catalysed by dihydrolipoyl dehydrogenase: APT61_18480.
- 2-Oxobutanoate <=> (S)-2-Aminobutanoate. (S)-2-Aminobutanoate + 2-Oxoglutarate <=> 2-Oxobutanoate + L-Glutamate (R10991, EC 2.6.1.42). Catalysed by branched-chain amino acid aminotransferase: APT61_00790.
- (S)-3-Methyl-2-oxopentanoic acid => (S)-2-Methylbutanoyl-CoA. (S)-3-Methyl-2-oxopentanoic acid + CoA + NAD+ <=> (S)-2-Methylbutanoyl-CoA + CO2 + NADH + H+ (R03171, EC 1.2.1.25). Catalysed by dihydrolipoyl dehydrogenase: APT61_18480.
- Oxaloacetate <=> L-Aspartate. L-Aspartate + 2-Oxoglutarate <=> Oxaloacetate + L-Glutamate (R00355, EC 2.6.1.1). Catalysed by aspartate aminotransferase: APT61_14875.
- alpha-Isopropylmalate => (2R,3S)-3-Isopropylmalate. (2R,3S)-3-Isopropylmalate <=> alpha-Isopropylmalate (R10170, EC 4.2.1.33). Catalysed by 3-isopropylmalate/(R)-2-methylmalate dehydratase large subunit: APT61_18690; 3-isopropylmalate/(R)-2-methylmalate dehydratase small subunit: leuD.
- (2R,3S)-3-Isopropylmalate => 4-Methyl-2-oxopentanoate. (2R,3S)-3-Isopropylmalate + NAD+ <=> 4-Methyl-2-oxopentanoate + CO2 + NADH + H+ (R10052, EC 1.1.1.85). Catalysed by 3-isopropylmalate dehydrogenase: APT61_18685.
- 4-Methyl-2-oxopentanoate <=> L-Leucine. L-Leucine + 2-Oxoglutarate <=> 4-Methyl-2-oxopentanoate + L-Glutamate (R01090, EC 2.6.1.42). Catalysed by branched-chain amino acid aminotransferase: APT61_00790.
- 4-Methyl-2-oxopentanoate => 3-Methylbutanoyl-CoA. 4-Methyl-2-oxopentanoate + CoA + NAD+ <=> 3-Methylbutanoyl-CoA + CO2 + NADH + H+ (R01651, EC 1.2.1.25). Catalysed by dihydrolipoyl dehydrogenase: APT61_18480.
- L-Alanine <=> Pyruvate. L-Alanine + Glyoxylate <=> Pyruvate + Glycine (R00369, EC 2.6.1.-). Catalysed by 2-aminoadipate transaminase: APT61_11330.
- 2-(2'-Methylthio)ethylmalic acid <=> 3-(2'-Methylthio)ethylmalic acid (R08620, EC 4.2.1.170). Catalysed by 3-isopropylmalate/(R)-2-methylmalate dehydratase large subunit: APT61_18690.
- Links 2-Oxo-5-methylthiopentanoic acid and Homomethionine. 2-Oxo-5-methylthiopentanoic acid + L-Amino acid <=> Homomethionine + 2-Oxo acid (R08622, EC 2.6.1.-). Catalysed by branched-chain amino acid aminotransferase: APT61_00790.
- 2-(3'-Methylthio)propylmalic acid <=> 3-(3'-Methylthio)propylmalic acid (R08624, EC 4.2.1.170). Catalysed by 3-isopropylmalate/(R)-2-methylmalate dehydratase large subunit: APT61_18690.
- Links 2-Oxo-6-methylthiohexanoic acid and Dihomomethionine. 2-Oxo-6-methylthiohexanoic acid + L-Amino acid <=> Dihomomethionine + 2-Oxo acid (R08626, EC 2.6.1.-). Catalysed by branched-chain amino acid aminotransferase: APT61_00790.
- 2-(4'-Methylthio)butylmalic acid <=> 3-(4'-Methylthio)butylmalic acid (R08628, EC 4.2.1.170). Catalysed by 3-isopropylmalate/(R)-2-methylmalate dehydratase large subunit: APT61_18690.
- 2-(5'-Methylthio)pentylmalic acid <=> 3-(5'-Methylthio)pentylmalic acid (R08634, EC 4.2.1.170). Catalysed by 3-isopropylmalate/(R)-2-methylmalate dehydratase large subunit: APT61_18690.
- 2-(6'-Methylthio)hexylmalic acid <=> 3-(6'-Methylthio)hexylmalic acid (R08641, EC 4.2.1.170). Catalysed by 3-isopropylmalate/(R)-2-methylmalate dehydratase large subunit: APT61_18690.
- 2-(7'-Methylthio)heptylmalic acid <=> 3-(7'-Methylthio)heptylmalic acid (R08645, EC 4.2.1.170). Catalysed by 3-isopropylmalate/(R)-2-methylmalate dehydratase large subunit: APT61_18690.

Modules complete in this genome
- Valine/isoleucine biosynthesis, pyruvate => valine / 2-oxobutanoate => isoleucine (M00019)
- Ornithine biosynthesis, glutamate => ornithine (M00028)
- Citrate cycle, first carbon oxidation, oxaloacetate => 2-oxoglutarate (M00010)
- Citrate cycle, second carbon oxidation, 2-oxoglutarate => oxaloacetate (M00011)
- Leucine biosynthesis, 2-oxoisovalerate => 2-oxoisocaproate (M00432)
- Pyruvate oxidation, pyruvate => acetyl-CoA (M00307)
